# Cardiolipin Biosynthesis CL(12:0/14:1(11Z)/18:1(9Z)/22:1(9Z)) (SMP0005718, PW006516)

Organism: Saccharomyces cerevisiae
Category: Metabolite Pathway / Metabolic

## Reactions
1. Hydrogen Ion + Glycerone phosphate + NADPH => NADP + Glycerol 3-phosphate
2. (2E)-Hexadecenoyl-CoA + Glycerol 3-phosphate => Coenzyme A + 1-palmitoylglycerol 3-phosphate; catalysed by Glycerol-3-phosphate O-acyltransferase (GPT2, SCT1)
3. Palmityl-CoA + 1-palmitoylglycerol 3-phosphate => Coenzyme A + PA(12:0/14:1(11Z)); catalysed by oleoyl-CoA: lysophosphatidate acyltransferase (LOA1, ALE1, TGL4, SLC1, TGL5)
4. Transport: PA(12:0/14:1(11Z)) [Endoplasmic Reticulum] => PA(12:0/14:1(11Z)) [Mitochondrial Outer Membrane]; transporter: ERMES COMPLEX (MMM1, MDM12, MDM10, MDM34)
5. Transport: PA(12:0/14:1(11Z)) [Mitochondrial Outer Membrane] => PA(12:0/14:1(11Z)) [Inner Membrane]; transporter: Ups1/Mdm35p heterodimer (UPS1, MDM35)
6. PA(12:0/14:1(11Z)) + Cytidine triphosphate + Hydrogen Ion => CDP-DG(12:0/14:1(11Z)) + Pyrophosphate; catalysed by Phosphatidate cytidylyltransferase (CDS1, TAM41); EC 2.7.7.41
7. CDP-DG(12:0/14:1(11Z)) + Glycerol 3-phosphate => Cytidine monophosphate + PGP(16:0/16:0) + Hydrogen Ion; catalysed by CDP-diacylglycerol--glycerol-3-phosphate 3-phosphatidyltransferase (PGS1); EC 2.7.8.5
8. Water + PGP(16:0/16:0) => PG(16:0/16:0) + Phosphate; catalysed by Phosphatidylglycerophosphatase GEP4, mitochondrial (GEP4); EC 3.1.3.27
9. CDP-DG(18:1(9Z)/22:1(9Z)) + PG(16:0/16:0) => Cytidine monophosphate + Hydrogen Ion + CL(12:0/14:1(11Z)/18:1(9Z)/22:1(9Z)); catalysed by Cardiolipin synthase (CMP-forming) (CRD1); EC 2.7.8.41
10. CL(12:0/14:1(11Z)/18:1(9Z)/22:1(9Z)) => CL(12:0/14:1(11Z)/18:1(9Z)/22:1(9Z)) (the change is not specified)
11. CL(12:0/14:1(11Z)/18:1(9Z)/22:1(9Z)) => 1-MLCL(0:0/16:0/16:0/16:0); catalysed by lipase Cldp1 (CENPK1137D_3078)
12. 1-MLCL(0:0/16:0/16:0/16:0) => 2-MLCL(16:0/16:0/16:0/0:0)
13. 2-MLCL(16:0/16:0/16:0/0:0) => 2-MLCL(16:0/16:0/16:0/0:0) (the change is not specified)
14. 2-MLCL(16:0/16:0/16:0/0:0) => CL(12:0/14:1(11Z)/18:1(9Z)/22:1(9Z)); catalysed by transacylase Taz1p (CENPK1137D_1833)

## Proteins
Glycerol-3-phosphate O-acyltransferase 2 (GPT2, P36148); Glycerol-3-phosphate O-acyltransferase 1 (SCT1, P32784); acyl-CoA:lyso-phospholipid acyltransferase (ALE1, Q08548); Probable 1-acyl-sn-glycerol-3-phosphate acyltransferase (SLC1, P33333); Lipase 4 (TGL4, P36165); Lysophosphatidic acid:oleoyl-CoA acyltransferase 1 (LOA1, Q06508); Lipase 5 (TGL5, Q12043); CDP-diacylglycerol--glycerol-3-phosphate 3-phosphatidyltransferase (PGS1, P25578); Phosphatidate cytidylyltransferase, mitochondrial (TAM41, P53230); Phosphatidylglycerophosphatase GEP4, mitochondrial (GEP4, P38812); Protein UPS1, mitochondrial (UPS1, Q05776); Mitochondrial distribution and morphology protein 34 (MDM34, P53083); Phosphatidate cytidylyltransferase (CDS1, P38221); Mitochondrial distribution and morphology protein 35 (MDM35, O60200); Maintenance of mitochondrial morphology protein 1 (MMM1, P41800); Mitochondrial distribution and morphology protein 10 (MDM10, P18409); Mitochondrial distribution and morphology protein 12 (MDM12, Q92328); Cardiolipin synthase (CMP-forming) (CRD1, Q07560); lipase Cldp1 (CENPK1137D_3078, N1P9W4); transacylase Taz1p (CENPK1137D_1833, N1NWI7)

## Metabolites
(2E)-Hexadecenoyl-CoA; 1-MLCL(0:0/16:0/16:0/16:0); 1-palmitoylglycerol 3-phosphate; 2-MLCL(16:0/16:0/16:0/0:0); CDP-DG(12:0/14:1(11Z)); CDP-DG(18:1(9Z)/22:1(9Z)); CL(12:0/14:1(11Z)/18:1(9Z)/22:1(9Z)); Coenzyme A; Cytidine monophosphate; Cytidine triphosphate; Glycerol 3-phosphate; Glycerone phosphate; Hydrogen Ion; NADP; NADPH; PA(12:0/14:1(11Z)); PG(16:0/16:0); PGP(16:0/16:0); Palmityl-CoA; Phosphate; Pyrophosphate; Water

## Description
The biosynthesis of cardiolipin (CL) begins in the endoplasmic reticulum. Glycerone phosphate interacts with an NADPH resulting in the release of NADP and glycerol 3-phosphate. Glycerol 3-phosphate reacts with glycerol-3-phosphate O-acyltransferase resulting in the release of 1-acyl-sn-glycerol 3-phosphate (lysophosphatidic acid or LysoPA). The resulting compound reacts with an acyl-CoA via lysophosphatidate acyltransferase, resulting in the release of a phosphatidic acid (PA or 1,2-diacyl-sn-glycerol 3-phosphate). Phosphatidic acid is transported to the mitochondrial outer membrane. Once in, it gets transported into the mitochondrial inner membrane. The phosphatidic acid reacts with cytidine triphosphate through a phosphatidate cytidyltransferase resulting in the release of a CDP-diacylglycerol (CDP-DG). The resulting compound reacts with a glycerol 3-phosphate through a CDP-diacylglycerol-glycerol-3-phosphate 3-phosphatidyltransferase resulting in the release of cytidine monophosphate and phosphatidylglycerophosphate (PGP). PGP reacts with phosphatidylglycerophosphatase GEP4 resulting in the release of phosphatidylglycerol (PG). PG reacts with a CDP-DG through a cardiolipin synthase resulting in the release of CL and cytidine monophosphate. Cardiolipin remodelling begins with the removal of an acyl chain to form 1-monolysocardiolipin (1-MLCL) via the lipase Cld1p. This is followed by the enzyme Taz1p transferring an acyl chain from a phospholipid (e.g. phosphatidylcholine) to reform cardiolipin.

## References
PMID 8196651, PMID 7961476, PMID 15210723, PMID 7476212, PMID 8789261, PMID 9169874, PMID 11544256, PMID 8196765, PMID 24374639, PMID 7608137, PMID 1332308, PMID 8972579, PMID 8203164